A KEGG organism pathway
Organism: Campylobacter coli FB1 (Prokaryotes > Bacteria > Campylobacterota > Campylobacter)
Genes are placed on KEGG's reference pathway by orthology. The organism may not use every step.

Reaction sequence 1
1) D-Fructose 6-phosphate => D-Glucosamine 6-phosphate. L-Glutamine + D-Fructose 6-phosphate <=> L-Glutamate + D-Glucosamine 6-phosphate (R00768, EC 2.6.1.16). Catalysed by glutamine---fructose-6-phosphate transaminase (isomerizing): glmS (VC76_06850).
2) D-Glucosamine 6-phosphate <=> alpha-D-Glucosamine 1-phosphate. alpha-D-Glucosamine 1-phosphate <=> D-Glucosamine 6-phosphate (R02060, EC 5.4.2.10). Catalysed by phosphoglucosamine mutase: glmM (VC76_01895).
3) alpha-D-Glucosamine 1-phosphate => N-Acetyl-alpha-D-glucosamine 1-phosphate. Acetyl-CoA + alpha-D-Glucosamine 1-phosphate <=> CoA + N-Acetyl-alpha-D-glucosamine 1-phosphate (R05332, EC 2.3.1.157). Catalysed by bifunctional UDP-N-acetylglucosamine pyrophosphorylase / glucosamine-1-phosphate N-acetyltransferase: glmU (VC76_03975).
4) N-Acetyl-alpha-D-glucosamine 1-phosphate => UDP-N-acetyl-alpha-D-glucosamine. UTP + N-Acetyl-alpha-D-glucosamine 1-phosphate <=> Diphosphate + UDP-N-acetyl-alpha-D-glucosamine (R00416, EC 2.7.7.23). Catalysed by bifunctional UDP-N-acetylglucosamine pyrophosphorylase / glucosamine-1-phosphate N-acetyltransferase: glmU.
5) UDP-N-acetyl-alpha-D-glucosamine => UDP-N-acetyl-3-(1-carboxyvinyl)-D-glucosamine. Phosphoenolpyruvate + UDP-N-acetyl-alpha-D-glucosamine <=> UDP-N-acetyl-3-(1-carboxyvinyl)-D-glucosamine + Orthophosphate (R00660, EC 2.5.1.7). Catalysed by UDP-N-acetylglucosamine 1-carboxyvinyltransferase: murA (VC76_04470).
6) UDP-N-acetyl-3-(1-carboxyvinyl)-D-glucosamine => UDP-N-acetylmuramate. UDP-N-acetylmuramate + NAD+ <=> UDP-N-acetyl-3-(1-carboxyvinyl)-D-glucosamine + NADH + H+ (R03191, EC 1.3.1.98). Catalysed by UDP-N-acetylmuramate dehydrogenase: murB (VC76_08330). Alternatively: UDP-N-acetylmuramate + NADP+ <=> UDP-N-acetyl-3-(1-carboxyvinyl)-D-glucosamine + NADPH + H+ (R03192, EC 1.3.1.98). Catalysed by UDP-N-acetylmuramate dehydrogenase: murB.

Reaction sequence 2 (genes listed for only part of it)
1) alpha-D-Glucose => alpha-D-Glucose 6-phosphate. Reaction R01786 or R02189. No gene is listed for this step.
2) alpha-D-Glucose 6-phosphate <=> D-Glucose 1-phosphate. D-Glucose 1-phosphate <=> alpha-D-Glucose 6-phosphate (R00959, EC 5.4.2.2). Catalysed by phosphomannomutase / phosphoglucomutase: algC (VC76_07035).
3) D-Glucose 1-phosphate <=> UDP-glucose. UTP + D-Glucose 1-phosphate <=> Diphosphate + UDP-glucose (R00289, EC 2.7.7.9). Catalysed by UTP--glucose-1-phosphate uridylyltransferase: gtaB (VC76_07580).

Reaction sequence 3 (genes listed for only part of it)
1) D-Mannose => D-Mannose 6-phosphate. Reaction R01326. No gene is listed for this step.
2) D-Mannose 6-phosphate <=> D-Mannose 1-phosphate (R01818, EC 5.4.2.8). Catalysed by phosphomannomutase / phosphoglucomutase: algC.
3) D-Mannose 1-phosphate <=> GDP-mannose. GTP + D-Mannose 1-phosphate <=> Diphosphate + GDP-mannose (R00885, EC 2.7.7.13). Catalysed by mannose-1-phosphate guanylyltransferase: algA (VC76_05640).

Further reactions
  UDP-glucose <=> UDP-alpha-D-galactose (R00291, EC 5.1.3.2). Catalysed by UDP-glucose 4-epimerase: galE (VC76_05550).
  alpha-D-Glucose 6-phosphate <=> beta-D-Fructose 6-phosphate (R02740, EC 5.3.1.9). Catalysed by glucose-6-phosphate isomerase: pgi (VC76_07575).
  alpha-D-Glucose 6-phosphate <=> D-Fructose 6-phosphate (R13199, EC 5.3.1.9). Catalysed by glucose-6-phosphate isomerase: pgi.
  D-Glucose 1-phosphate <=> CDP-glucose. CTP + D-Glucose 1-phosphate <=> Diphosphate + CDP-glucose (R00956, EC 2.7.7.33). Catalysed by glucose-1-phosphate cytidylyltransferase: rfbF (VC76_05610).

The pathway described above: Amino sugar and nucleotide sugar metabolism - Campylobacter coli FB1
KEGG pathway ccof00520
Class: Metabolism > Glycan biosynthesis and metabolism

Modules complete in this genome
  UDP-GlcNAc biosynthesis, prokaryotes, Fru-6P => UDP-GlcNAc (M00909)
  UDP-MurNAc biosynthesis, Fru-6P => UDP-MurNAc (M00995)
